One carbon pool by folate in Streptococcus mutans
Subsystem of 1309.331 (emmamglass/PATHGENN), a genome-scale metabolic model of Streptococcus mutans. It holds 14 reactions and 10 genes.
The model file names no subsystems; reactions are grouped by the subsystem or pathway that their identifiers have in BiGG, VMH, KEGG or MetaCyc, so a group may be only a fragment of its pathway.
Identifiers like lcn:C270_04450 are KEGG genes, often of other species, which seem to stand in for this genome's matching genes.

reaction | equation | compartment | EC | gene rule | PMID
rxn32228_c: 5-Formyltetrahydrofolate Cyclo-Ligase | 5-Formyltetrahydrofolate + ATP => 5-10-Methenyltetrahydrofolate + ADP + Phosphate | cytosol | 6.3.3.2 | lcn:C270_04450 or smj:SMULJ23_1650 or rum:CK1_06990 | -
rxn35246_c: Methenyltetrahydrofolate Cyclohydrolase | H+ + 10-Formyltetrahydrofolate <=> H2O + 5-10-Methenyltetrahydrofolate | cytosol | 3.5.4.9 | smut:SMUGS5_02510 | -
rxn32777_c: Methylenetetrahydrofolate Dehydrogenase (Nadp+) | NADPH + 5-10-Methenyltetrahydrofolate <=> 5-10-Methylenetetrahydrofolate + NADP | cytosol | 1.5.1.5 | smut:SMUGS5_02510 | -
rxn35346_c: 5-Methyltetrahydrofolate:Nad+ Oxidoreductase | NADH + H+ + 5-10-Methylenetetrahydrofolate <=> NAD + 5-Methyltetrahydrofolate | cytosol | 1.5.1.20 | sags:SaSA20_1663 | -
rxn31870_c: 5,10-methylenetetrahydrofolate reductase (FADH)-(NADP) | NADPH + H+ + 5-10-Methylenetetrahydrofolate <=> NADP + 5-Methyltetrahydrofolate | cytosol | 1.5.1.20 | sags:SaSA20_1663 | -
rxn35343_c: N2-Formyl-N1-(5-phospho-D-ribosyl)glycinamide formyltransferase | 2 H+ + Tetrahydrofolate + N-Formyl-GAR <=> GAR + H2O + 5-10-Methenyltetrahydrofolate | cytosol | 2.1.2.2 | sie:SCIM_0026 | -
rxn31923_c: Formate--Tetrahydrofolate Ligase | ATP + Formate + Tetrahydrofolate <=> 10-Formyltetrahydrofolate + ADP + Phosphate | cytosol | 6.3.4.3 | smut:SMUGS5_04735 | -
rxn30128_c: 10-Formyltetrahydrofolate:L-methionyl-tRNA N-formyltransferase | L-Methionyl-tRNA + 10-Formyltetrahydrofolate <=> N-Formylmethionyl-tRNA + H+ + Tetrahydrofolate | cytosol | 2.1.2.9 | smj:SMULJ23_1509 or eat:EAT1b_2867 | -
rxn12649_c: 5,6,7,8-Tetrahydrofolate:Nadp+ Oxidoreductase | Folate + 2 NADPH + 2 H+ <=> 2 NADP + Tetrahydrofolate | cytosol | 1.5.1.3 | smu:SMU_947 | -
rxn30104_c: 5,6,7,8-tetrahydrofolate:NADP+ oxidoreductase | NADP + Tetrahydrofolate <=> NADPH + H+ + Dihydrofolate | cytosol | 1.5.1.3 | smu:SMU_947 | -
rxn01601_c: Dihydrofolate:NAD+ oxidoreductase | NAD + Dihydrofolate <=> NADH + H+ + Folate | cytosol | 1.5.1.3 | smu:SMU_947 | -
rxn14120_c: 5,6,7,8-Tetrahydrofolate:NAD+ oxidoreductase | 2 NAD + Tetrahydrofolate <=> 2 NADH + 2 H+ + Folate | cytosol | 1.5.1.3 | smu:SMU_947 | -
rxn01602_c: Dihydrofolate:NADP+ oxidoreductase | NADP + Dihydrofolate <=> NADPH + H+ + Folate | cytosol | 1.5.1.3 | smu:SMU_947 | -
rxn32434_c: 5,6,7,8-Tetrahydrofolate:NAD+ oxidoreductase | NADH + H+ + Dihydrofolate <=> NAD + Tetrahydrofolate | cytosol | 1.5.1.3 | smu:SMU_947 | -